One subsystem of Path2Models BMID000000141372, a genome-scale metabolic model of Actinobacillus pleuropneumoniae serotype 5b (strain L20): 4 reactions and 3 genes.
The model assigns no subsystems; reactions are grouped by the KEGG pathway of their KEGG reaction, so a group may be only a fragment of its pathway. Arrows are two-way because the pipeline did not curate directions.

reaction | equation | compartment | EC | gene rule | PMID
R08034 | 2,4-Diamino-6-nitrotoluene <-> 2,4-Diamino-6-hydroxylaminotoluene | intracellular | 1.12.7.2, 1.12.99.6, 1.2.7.1, 1.2.7.4, 1.2.99.2, 2.1.1.245 | APL_1331 or APL_1334 | -
R08042 | H2O + 2-hydroxylamino-4,6-dinitrotoluene + 2 NAD(+) <-> 2 H(+) + 2 NADH(2-) + 2,4,6-trinitrotoluene | intracellular | 1.-.-.- | APL_0483 | -
R08017 | 2 H(+) + 2 NADH(2-) + 2,4,6-trinitrotoluene <-> 4-hydroxylamino-2,6-dinitrotoluene + H2O + 2 NAD(+) | intracellular | 1.-.-.- | APL_0483 | -
R08014 | 2 H(+) + 2,4,6-trinitrotoluene + 2 NADPH <-> 4-hydroxylamino-2,6-dinitrotoluene + H2O + 2 NADP(+) | intracellular | 1.-.-.-, 1.7.1.- | APL_0483 | -

Genes: APL_1331, APL_1334, APL_0483

Subsystem: Nitrotoluene degradation